Mada106 (Talon-Jost/SynCom): glycerol-3-phosphate to cytochrome bo oxidase electron transfer
Organism: an organism or community that the file does not name
7 reactions.

1. glycerol-3-phosphate dehydrogenase (menaquinone 7) (rxn05739_c0), EC 1.1.5.3
   Glycerol-3-phosphate + Menaquinone 7 → Glycerone-phosphate + mql7  (cytosol)

2. sn-glycerol 3-phosphate:ubiquinone-8 oxidoreductase (rxn08556_c0), EC 1.1.5.3
   Glycerol-3-phosphate + Ubiquinone-8 → Glycerone-phosphate + Ubiquinol-8  (cytosol)

3. glycerol-3-phosphate dehydrogenase (menaquinone-8) (rxn08557_c0), EC 1.1.5.3
   Glycerol-3-phosphate + Menaquinone 8 → Glycerone-phosphate + Menaquinol 8  (cytosol)

4. anaerobic glycerol-3-phosphate dehydrogenase (rxn08558_c0), EC 1.1.5.3
   Glycerol-3-phosphate + 2-Demethylmenaquinone 8 → Glycerone-phosphate + 2-Demethylmenaquinol 8  (cytosol)

5. glycerol-3-phosphate dehydrogenase (methylmenaquinone 7) (rxn13709_c0), EC 1.1.5.3
   Glycerol-3-phosphate + methylmenaquinone 7 → Glycerone-phosphate + methymenaquinol 7  (cytosol)

6. sn-glycerol 3-phosphate:ubiquinone oxidoreductase (rxn14017_c0), EC 1.1.5.3
   Glycerol-3-phosphate + Q → Glycerone-phosphate + QH2  (cytosol)

7. sn-glycerol 3-phosphate:quinone oxidoreductase (rxn14229_c0), EC 1.1.5.3
   Glycerol-3-phosphate + Chinone → Glycerone-phosphate + Quinol  (cytosol)